A KEGG organism pathway
Organism: Mycolicibacterium aubagnense (Prokaryotes > Bacteria > Actinomycetota > Mycolicibacterium)
The steps and any description are KEGG's general ones. This genome's genes are matched to them by orthology.
Only part of this genome's gene assignments is listed here. (part 1 of 3)

## Reaction sequence 1
(1) Pyruvate <=> (S)-2-Acetolactate. (S)-2-Acetolactate + CO2 <=> 2 Pyruvate (R00226, EC 2.2.1.6). Catalysed by acetolactate synthase I/II/III large subunit: alsS (MAUB_05480), MAUB_12710, MAUB_21650, ilvB_1 (MAUB_53820), ilvB_2 (MAUB_54880); acetolactate synthase I/III small subunit: ilvH (MAUB_53830).
(2) (S)-2-Acetolactate <=> 3-Hydroxy-3-methyl-2-oxobutanoic acid (R05071, EC 1.1.1.86). Catalysed by ketol-acid reductoisomerase: ilvC (MAUB_53840).
(3) 3-Hydroxy-3-methyl-2-oxobutanoic acid <=> (R)-2,3-Dihydroxy-3-methylbutanoate. (R)-2,3-Dihydroxy-3-methylbutanoate + NADP+ <=> 3-Hydroxy-3-methyl-2-oxobutanoic acid + NADPH + H+ (R04440, EC 1.1.1.86). Catalysed by ketol-acid reductoisomerase: ilvC.
* Alternative to steps 2-3: (S)-2-Acetolactate => (R)-2,3-Dihydroxy-3-methylbutanoate. (R)-2,3-Dihydroxy-3-methylbutanoate + NADP+ <=> (S)-2-Acetolactate + NADPH + H+ (R04439, EC 1.1.1.86). Catalysed by ketol-acid reductoisomerase: ilvC.
(4) (R)-2,3-Dihydroxy-3-methylbutanoate <=> 3-Methyl-2-oxobutanoic acid. (R)-2,3-Dihydroxy-3-methylbutanoate <=> 3-Methyl-2-oxobutanoic acid + H2O (R04441, EC 4.2.1.9). Catalysed by dihydroxy-acid dehydratase: ilvD_1 (MAUB_31770), ilvD_2 (MAUB_35610).
(5) 3-Methyl-2-oxobutanoic acid <=> L-Valine. L-Valine + 2-Oxoglutarate <=> 3-Methyl-2-oxobutanoic acid + L-Glutamate (R01214, EC 2.6.1.42). Catalysed by branched-chain amino acid aminotransferase: ilvE (MAUB_51550).
(6) New starting compound: 2-Oxobutanoate <=> (S)-2-Aceto-2-hydroxybutanoate. Pyruvate + 2-Oxobutanoate <=> (S)-2-Aceto-2-hydroxybutanoate + CO2 (R08648, EC 2.2.1.6). Catalysed by acetolactate synthase I/II/III large subunit: alsS, MAUB_12710, MAUB_21650, ilvB_1, ilvB_2; acetolactate synthase I/III small subunit: ilvH.
(7) (S)-2-Aceto-2-hydroxybutanoate <=> (R)-3-Hydroxy-3-methyl-2-oxopentanoate (R05069, EC 1.1.1.86). Catalysed by ketol-acid reductoisomerase: ilvC.
(8) (R)-3-Hydroxy-3-methyl-2-oxopentanoate <=> (R)-2,3-Dihydroxy-3-methylpentanoate. (R)-2,3-Dihydroxy-3-methylpentanoate + NADP+ <=> (R)-3-Hydroxy-3-methyl-2-oxopentanoate + NADPH + H+ (R05068, EC 1.1.1.86). Catalysed by ketol-acid reductoisomerase: ilvC.
(9) (R)-2,3-Dihydroxy-3-methylpentanoate <=> (S)-3-Methyl-2-oxopentanoic acid. (R)-2,3-Dihydroxy-3-methylpentanoate <=> (S)-3-Methyl-2-oxopentanoic acid + H2O (R05070, EC 4.2.1.9). Catalysed by dihydroxy-acid dehydratase: ilvD_1, ilvD_2.
(10) (S)-3-Methyl-2-oxopentanoic acid <=> L-Isoleucine. L-Isoleucine + 2-Oxoglutarate <=> (S)-3-Methyl-2-oxopentanoic acid + L-Glutamate (R02199, EC 2.6.1.42). Catalysed by branched-chain amino acid aminotransferase: ilvE.

## Reaction sequence 2 (genes listed for only part of it)
(1) 5-Phospho-alpha-D-ribose 1-diphosphate <=> 1-(5-Phospho-D-ribosyl)-ATP. 1-(5-Phospho-D-ribosyl)-ATP + Diphosphate <=> ATP + 5-Phospho-alpha-D-ribose 1-diphosphate (R01071, EC 2.4.2.17). Catalysed by ATP phosphoribosyltransferase: hisG (MAUB_53000).
(2) 1-(5-Phospho-D-ribosyl)-ATP <=> Phosphoribosyl-AMP. 1-(5-Phospho-D-ribosyl)-ATP + H2O <=> Phosphoribosyl-AMP + Diphosphate (R04035, EC 3.6.1.31). Catalysed by phosphoribosyl-ATP pyrophosphohydrolase: hisE (MAUB_52990).
(3) Phosphoribosyl-AMP <=> 5-(5-Phospho-D-ribosylaminoformimino)-1-(5-phosphoribosyl)-imidazole-4-carboxamide. Phosphoribosyl-AMP + H2O <=> 5-(5-Phospho-D-ribosylaminoformimino)-1-(5-phosphoribosyl)-imidazole-4-carboxamide (R04037, EC 3.5.4.19). Catalysed by phosphoribosyl-AMP cyclohydrolase: hisI (MAUB_10660).
(4) 5-(5-Phospho-D-ribosylaminoformimino)-1-(5-phosphoribosyl)-imidazole-4-carboxamide <=> N-(5'-Phospho-D-1'-ribulosylformimino)-5-amino-1-(5''-phospho-D-ribosyl)-4-imidazolecarboxamide (R04640, EC 5.3.1.16). Catalysed by phosphoribosyl isomerase A: priA_2 (MAUB_10690).
(5) N-(5'-Phospho-D-1'-ribulosylformimino)-5-amino-1-(5''-phospho-D-ribosyl)-4-imidazolecarboxamide <=> D-erythro-1-(Imidazol-4-yl)glycerol 3-phosphate. N-(5'-Phospho-D-1'-ribulosylformimino)-5-amino-1-(5''-phospho-D-ribosyl)-4-imidazolecarboxamide + L-Glutamine <=> D-erythro-1-(Imidazol-4-yl)glycerol 3-phosphate + 1-(5'-Phosphoribosyl)-5-amino-4-imidazolecarboxamide + L-Glutamate (R04558, EC 4.3.2.10). Catalysed by imidazole glycerol-phosphate synthase subunit HisF: hisF (MAUB_10670); imidazole glycerol-phosphate synthase subunit HisH: hisH (MAUB_10700).
(6) D-erythro-1-(Imidazol-4-yl)glycerol 3-phosphate <=> 3-(Imidazol-4-yl)-2-oxopropyl phosphate. D-erythro-1-(Imidazol-4-yl)glycerol 3-phosphate <=> 3-(Imidazol-4-yl)-2-oxopropyl phosphate + H2O (R03457, EC 4.2.1.19). Catalysed by imidazoleglycerol-phosphate dehydratase: hisB (MAUB_10710).
(7) 3-(Imidazol-4-yl)-2-oxopropyl phosphate <=> L-Histidinol phosphate. Reaction R03243.
(8) L-Histidinol phosphate <=> L-Histidinol. L-Histidinol phosphate + H2O <=> L-Histidinol + Orthophosphate (R03013, EC 3.1.3.15). Catalysed by histidinol-phosphatase: MAUB_14540.
(9) L-Histidinol <=> L-Histidinal. L-Histidinol + NAD+ <=> L-Histidinal + NADH + H+ (R03012, EC 1.1.1.23). Catalysed by histidinol dehydrogenase: hisD (MAUB_10730).
(10) L-Histidinal <=> L-Histidine. L-Histidinal + H2O + NAD+ <=> L-Histidine + NADH + H+ (R01163, EC 1.1.1.23). Catalysed by histidinol dehydrogenase: hisD.

## Reaction sequence 3
(1) L-Glutamyl-tRNA(Glu) <=> (S)-4-Amino-5-oxopentanoate. L-Glutamyl-tRNA(Glu) + NADPH + H+ <=> (S)-4-Amino-5-oxopentanoate + tRNA(Glu) + NADP+ (R04109, EC 1.2.1.70). Catalysed by glutamyl-tRNA reductase: hemA (MAUB_23960).
(2) (S)-4-Amino-5-oxopentanoate <=> 5-Aminolevulinate. 5-Aminolevulinate <=> (S)-4-Amino-5-oxopentanoate (R02272, EC 5.4.3.8). Catalysed by glutamate-1-semialdehyde 2,1-aminomutase: hemL (MAUB_23700).
(3) 5-Aminolevulinate <=> Porphobilinogen. 2 5-Aminolevulinate <=> Porphobilinogen + 2 H2O (R00036, EC 4.2.1.24). Catalysed by porphobilinogen synthase: hemB (MAUB_23930).
(4) Porphobilinogen <=> Hydroxymethylbilane. 4 Porphobilinogen + H2O <=> Hydroxymethylbilane + 4 Ammonia (R00084, EC 2.5.1.61). Catalysed by hydroxymethylbilane synthase: hemC (MAUB_23950).
(5) Hydroxymethylbilane <=> Uroporphyrinogen III. Hydroxymethylbilane <=> Uroporphyrinogen III + H2O (R03165, EC 4.2.1.75). Catalysed by uroporphyrinogen-III synthase: MAUB_37160; uroporphyrinogen III methyltransferase / synthase: hemD (MAUB_23940).
(6) Uroporphyrinogen III <=> Precorrin 2. 2 S-Adenosyl-L-methionine + Uroporphyrinogen III <=> 2 S-Adenosyl-L-homocysteine + Precorrin 2 (R03194, EC 2.1.1.107). Catalysed by uroporphyrin-III C-methyltransferase / precorrin-2 dehydrogenase / sirohydrochlorin ferrochelatase: cobA (MAUB_55570); uroporphyrinogen III methyltransferase / synthase: hemD.
(7) Precorrin 2 <=> Sirohydrochlorin. Precorrin 2 + NAD+ <=> Sirohydrochlorin + NADH + H+ (R03947, EC 1.3.1.76). Catalysed by uroporphyrin-III C-methyltransferase / precorrin-2 dehydrogenase / sirohydrochlorin ferrochelatase: cobA.
(8) Sirohydrochlorin <=> Siroheme. Siroheme + 2 H+ <=> Fe2+ + Sirohydrochlorin (R02864, EC 4.99.1.4). Catalysed by uroporphyrin-III C-methyltransferase / precorrin-2 dehydrogenase / sirohydrochlorin ferrochelatase: cobA.

## Reaction sequence 4
(1) Phosphoenolpyruvate + D-Erythrose 4-phosphate <=> 2-Dehydro-3-deoxy-D-arabino-heptonate 7-phosphate. Phosphoenolpyruvate + D-Erythrose 4-phosphate + H2O <=> 2-Dehydro-3-deoxy-D-arabino-heptonate 7-phosphate + Orthophosphate (R01826, EC 2.5.1.54). Catalysed by 3-deoxy-7-phosphoheptulonate synthase: aroG (MAUB_52000).
(2) 2-Dehydro-3-deoxy-D-arabino-heptonate 7-phosphate <=> 3-Dehydroquinate. 2-Dehydro-3-deoxy-D-arabino-heptonate 7-phosphate <=> 3-Dehydroquinate + Orthophosphate (R03083, EC 4.2.3.4). Catalysed by 3-dehydroquinate synthase: aroB (MAUB_02450).
(3) 3-Dehydroquinate <=> 3-Dehydroshikimate. 3-Dehydroquinate <=> 3-Dehydroshikimate + H2O (R03084, EC 4.2.1.10). Catalysed by 3-dehydroquinate dehydratase II: aroQ (MAUB_16580).
(4) 3-Dehydroshikimate <=> Shikimate. Shikimate + NADP+ <=> 3-Dehydroshikimate + NADPH + H+ (R02413, EC 1.1.1.25). Catalysed by shikimate dehydrogenase: MAUB_42000.
(5) Shikimate <=> Shikimate 3-phosphate. ATP + Shikimate <=> ADP + Shikimate 3-phosphate (R02412, EC 2.7.1.71). Catalysed by shikimate kinase: aroK_1 (MAUB_02440).
(6) Shikimate 3-phosphate <=> 5-O-(1-Carboxyvinyl)-3-phosphoshikimate. Phosphoenolpyruvate + Shikimate 3-phosphate <=> Orthophosphate + 5-O-(1-Carboxyvinyl)-3-phosphoshikimate (R03460, EC 2.5.1.19). Catalysed by 3-phosphoshikimate 1-carboxyvinyltransferase: aroA (MAUB_16740).
(7) 5-O-(1-Carboxyvinyl)-3-phosphoshikimate <=> Chorismate. 5-O-(1-Carboxyvinyl)-3-phosphoshikimate <=> Chorismate + Orthophosphate (R01714, EC 4.2.3.5). Catalysed by chorismate synthase: aroC (MAUB_02430).

## Reaction sequence 5
(1) L-Aspartate <=> 4-Phospho-L-aspartate. ATP + L-Aspartate <=> ADP + 4-Phospho-L-aspartate (R00480, EC 2.7.2.4). Catalysed by aspartate kinase: ask (MAUB_28690).
(2) 4-Phospho-L-aspartate <=> L-Aspartate 4-semialdehyde. L-Aspartate 4-semialdehyde + Orthophosphate + NADP+ <=> 4-Phospho-L-aspartate + NADPH + H+ (R02291, EC 1.2.1.11). Catalysed by aspartate-semialdehyde dehydrogenase: asd (MAUB_28680).
(3) L-Aspartate 4-semialdehyde <=> L-Homoserine. L-Homoserine + NAD+ <=> L-Aspartate 4-semialdehyde + NADH + H+ (R01773, EC 1.1.1.3). Catalysed by homoserine dehydrogenase: MAUB_46050. Alternatively: L-Homoserine + NADP+ <=> L-Aspartate 4-semialdehyde + NADPH + H+ (R01775, EC 1.1.1.3). Catalysed by homoserine dehydrogenase: MAUB_46050.
(4) L-Homoserine <=> O-Phospho-L-homoserine. ATP + L-Homoserine <=> ADP + O-Phospho-L-homoserine (R01771, EC 2.7.1.39). Catalysed by homoserine kinase: thrB (MAUB_46070).
(5) O-Phospho-L-homoserine <=> L-Threonine. O-Phospho-L-homoserine + H2O <=> L-Threonine + Orthophosphate (R01466, EC 4.2.3.1). Catalysed by threonine synthase: thrC_1 (MAUB_11750), thrC_2 (MAUB_46060).

## Reaction sequence 6
(1) Ammonia <=> L-Glutamine. ATP + L-Glutamate + Ammonia <=> ADP + Orthophosphate + L-Glutamine (R00253, EC 6.3.1.2). Catalysed by glutamine synthetase: glnN (MAUB_05870), glnT_1 (MAUB_19800), glnT_2 (MAUB_31210), glnA_1 (MAUB_32690), glnA_2 (MAUB_49350), glnA_3 (MAUB_51370), glnA_4 (MAUB_51440).
(2) L-Glutamine <=> Carbamoyl phosphate. 2 ATP + L-Glutamine + HCO3- + H2O <=> 2 ADP + Orthophosphate + L-Glutamate + Carbamoyl phosphate (R00575, EC 6.3.5.5). Catalysed by carbamoyl-phosphate synthase large subunit: carB (MAUB_02720); carbamoyl-phosphate synthase small subunit: carA (MAUB_02710).
(3) Carbamoyl phosphate <=> L-Citrulline. Carbamoyl phosphate + L-Ornithine <=> Orthophosphate + L-Citrulline (R01398, EC 2.1.3.3). Catalysed by ornithine carbamoyltransferase: argF (MAUB_09500).
(4) L-Citrulline <=> N-(L-Arginino)succinate. ATP + L-Citrulline + L-Aspartate <=> AMP + Diphosphate + N-(L-Arginino)succinate (R01954, EC 6.3.4.5). Catalysed by argininosuccinate synthase: argG (MAUB_09480).
(5) N-(L-Arginino)succinate <=> L-Arginine. N-(L-Arginino)succinate <=> Fumarate + L-Arginine (R01086, EC 4.3.2.1). Catalysed by argininosuccinate lyase: argH (MAUB_09470).
(6) L-Arginine <=> CO2 + Ammonia. L-Arginine + 2 H2O <=> L-Ornithine + CO2 + 2 Ammonia (R13308, EC 3.5.3.27). Catalysed by arginine dihydrolase: MAUB_22190.

## Reaction sequence 7 (genes listed for only part of it)
(1) L-Valine <=> 3-Methyl-2-oxobutanoic acid. Reaction R01214 (ilvE), as in step 5 of reaction sequence 1.
(2) 3-Methyl-2-oxobutanoic acid <=> 2-Dehydropantoate. 5,10-Methylenetetrahydrofolate + 3-Methyl-2-oxobutanoic acid + H2O <=> Tetrahydrofolate + 2-Dehydropantoate (R01226, EC 2.1.2.11). Catalysed by 3-methyl-2-oxobutanoate hydroxymethyltransferase: panB (MAUB_51310).
(3) 2-Dehydropantoate <=> (R)-Pantoate. Reaction R02472.
(4) New starting compound: L-Aspartate <=> beta-Alanine. L-Aspartate <=> beta-Alanine + CO2 (R00489, EC 4.1.1.11, 4.1.1.15). Catalysed by aspartate 1-decarboxylase: panD (MAUB_27740); glutamate decarboxylase: MAUB_20590.
(5) (R)-Pantoate + beta-Alanine <=> Pantothenate. ATP + (R)-Pantoate + beta-Alanine <=> AMP + Diphosphate + Pantothenate (R02473, EC 6.3.2.1). Catalysed by pantoate--beta-alanine ligase: panC (MAUB_27750).

## Reaction sequence 8
(1) 3-Methyl-2-oxobutanoic acid + Acetyl-CoA <=> alpha-Isopropylmalate. alpha-Isopropylmalate + CoA <=> Acetyl-CoA + 3-Methyl-2-oxobutanoic acid + H2O (R01213, EC 2.3.3.13). Catalysed by 2-isopropylmalate synthase: leuA_1 (MAUB_10570), leuA_2 (MAUB_28740).
(2) alpha-Isopropylmalate <=> (2R,3S)-3-Isopropylmalate. alpha-Isopropylmalate <=> 2-Isopropylmaleate + H2O (R03968, EC 4.2.1.33). Catalysed by 3-isopropylmalate/(R)-2-methylmalate dehydratase large subunit: leuC (MAUB_54040); 3-isopropylmalate/(R)-2-methylmalate dehydratase small subunit: leuD (MAUB_54050). Then: (2R,3S)-3-Isopropylmalate <=> 2-Isopropylmaleate + H2O (R04001, EC 4.2.1.33). Catalysed by 3-isopropylmalate/(R)-2-methylmalate dehydratase large subunit: leuC; 3-isopropylmalate/(R)-2-methylmalate dehydratase small subunit: leuD.
(3) (2R,3S)-3-Isopropylmalate => 4-Methyl-2-oxopentanoate. (2R,3S)-3-Isopropylmalate + NAD+ <=> (2S)-2-Isopropyl-3-oxosuccinate + NADH + H+ (R04426, EC 1.1.1.85). Catalysed by 3-isopropylmalate dehydrogenase: leuB (MAUB_53880). Then: 4-Methyl-2-oxopentanoate + CO2 <=> (2S)-2-Isopropyl-3-oxosuccinate (R01652). Non-enzymatic.

## Reaction sequence 9
(1) D-Glucose 1-phosphate <=> dTDP-glucose. dTTP + D-Glucose 1-phosphate <=> Diphosphate + dTDP-glucose (R02328, EC 2.7.7.24). Catalysed by glucose-1-phosphate thymidylyltransferase: MAUB_36590, MAUB_36980.
(2) dTDP-glucose <=> dTDP-4-oxo-6-deoxy-D-glucose. dTDP-glucose <=> dTDP-4-oxo-6-deoxy-D-glucose + H2O (R06513, EC 4.2.1.46). Catalysed by dTDP-glucose 4,6-dehydratase: MAUB_36990.
(3) dTDP-4-oxo-6-deoxy-D-glucose <=> dTDP-4-dehydro-beta-L-rhamnose (R06514, EC 5.1.3.13). Catalysed by dTDP-4-dehydrorhamnose 3,5-epimerase/reductase: MAUB_37000.
(4) dTDP-4-dehydro-beta-L-rhamnose <=> dTDP-L-rhamnose. dTDP-L-rhamnose + NADP+ <=> dTDP-4-dehydro-beta-L-rhamnose + NADPH + H+ (R02777, EC 1.1.1.133). Catalysed by dTDP-4-dehydrorhamnose 3,5-epimerase/reductase: MAUB_37000.

## Reaction sequence 10
(1) L-Glutamate + L-Cysteine => gamma-L-Glutamyl-L-cysteine. ATP + L-Glutamate + L-Cysteine <=> ADP + Orthophosphate + gamma-L-Glutamyl-L-cysteine (R00894, EC 6.3.2.2). Catalysed by glutamate---cysteine ligase: egtA (MAUB_28620).
(2) New starting compound: L-Histidine => Hercynine. L-Histidine + 3 S-Adenosyl-L-methionine + H+ <=> Hercynine + 3 S-Adenosyl-L-homocysteine (R01169, EC 2.1.1.44). Catalysed by L-histidine Nalpha-methyltransferase: egtD (MAUB_28590).
(3) gamma-L-Glutamyl-L-cysteine + Hercynine => gamma-L-Glutamyl-S-(hercyn-2-yl)-L-cysteine S-oxide. Hercynine + gamma-L-Glutamyl-L-cysteine + Oxygen <=> gamma-L-Glutamyl-S-(hercyn-2-yl)-L-cysteine S-oxide + H2O (R11013, EC 1.14.99.50). Catalysed by gamma-glutamyl hercynylcysteine S-oxide synthase: egtB (MAUB_28610).
(4) gamma-L-Glutamyl-S-(hercyn-2-yl)-L-cysteine S-oxide => S-(Hercyn-2-yl)-L-cysteine S-oxide. gamma-L-Glutamyl-S-(hercyn-2-yl)-L-cysteine S-oxide + H2O <=> S-(Hercyn-2-yl)-L-cysteine S-oxide + L-Glutamate (R11021, EC 3.5.1.118). Catalysed by gamma-glutamyl hercynylcysteine S-oxide hydrolase: egtC (MAUB_28600).
(5) S-(Hercyn-2-yl)-L-cysteine S-oxide => Ergothioneine. S-(Hercyn-2-yl)-L-cysteine S-oxide + Reduced acceptor <=> Ergothioneine + Pyruvate + Ammonia + Acceptor (R11023, EC 4.4.1.36). Catalysed by hercynylcysteine S-oxide lyase: egtE (MAUB_28580).

## Reaction sequence 11
(1) L-Serine <=> O-Acetyl-L-serine. L-Serine + Acetyl-CoA <=> O-Acetyl-L-serine + CoA (R00586, EC 2.3.1.30). Catalysed by serine O-acetyltransferase: MAUB_49560.
(2) O-Acetyl-L-serine + Hydrogen sulfide <=> L-Cysteine. O-Acetyl-L-serine + Hydrogen sulfide <=> L-Cysteine + Acetate (R00897, EC 2.5.1.47). Catalysed by cysteine synthase: MAUB_28470, MAUB_49570.

## Reaction sequence 12 (genes listed for only part of it)
(1) L-Glutamate <=> L-Glutamyl-tRNA(Glu). tRNA(Glu) + L-Glutamate + ATP <=> L-Glutamyl-tRNA(Glu) + Diphosphate + AMP (R05578, EC 6.1.1.17). Catalysed by glutamyl-tRNA synthetase: gltX_1 (MAUB_29230), gltX_2 (MAUB_54000).
(2) L-Glutamyl-tRNA(Glu) <=> (S)-4-Amino-5-oxopentanoate. Reaction R04109 (hemA), as in step 1 of reaction sequence 3.
(3) (S)-4-Amino-5-oxopentanoate <=> 5-Aminolevulinate. Reaction R02272 (hemL), as in step 2 of reaction sequence 3.
(4) 5-Aminolevulinate <=> Porphobilinogen. Reaction R00036 (hemB), as in step 3 of reaction sequence 3.
(5) Porphobilinogen <=> Hydroxymethylbilane. Reaction R00084 (hemC), as in step 4 of reaction sequence 3.
(6) Hydroxymethylbilane <=> Uroporphyrinogen III. Reaction R03165 (MAUB_37160, hemD), as in step 5 of reaction sequence 3.
(7) Uroporphyrinogen III <=> Coproporphyrinogen III. Uroporphyrinogen III <=> Coproporphyrinogen III + 4 CO2 (R03197, EC 4.1.1.37). Catalysed by uroporphyrinogen decarboxylase: hemE (MAUB_57000).
(8) Coproporphyrinogen III <=> Protoporphyrinogen IX. Reaction R03220 or R06895.
(9) Protoporphyrinogen IX <=> Protoporphyrin. Protoporphyrinogen IX + 3 Oxygen <=> Protoporphyrin + 3 Hydrogen peroxide (R03222, EC 1.3.3.4). Catalysed by protoporphyrinogen/coproporphyrinogen III oxidase: hemG (MAUB_57010). Alternatively: Protoporphyrinogen IX + 3 Quinone <=> Protoporphyrin + 3 Hydroquinone (R09489, EC 1.3.5.3). Catalysed by menaquinone-dependent protoporphyrinogen oxidase: MAUB_05600.
(10) Protoporphyrin <=> Heme. Protoporphyrin + Fe2+ <=> Heme + 2 H+ (R00310, EC 4.98.1.1). Catalysed by protoporphyrin/coproporphyrin ferrochelatase: hemH (MAUB_03730).

## Reaction sequence 13 (genes listed for only part of it)
(1) GTP <=> 2,5-Diamino-6-(5-phospho-D-ribosylamino)pyrimidin-4(3H)-one. GTP + 4 H2O <=> Formate + 2,5-Diamino-6-(5-phospho-D-ribosylamino)pyrimidin-4(3H)-one + 2 Orthophosphate (R00425, EC 3.5.4.25). Catalysed by 3,4-dihydroxy 2-butanone 4-phosphate synthase / GTP cyclohydrolase II: ribAB (MAUB_02980).
(2) 2,5-Diamino-6-(5-phospho-D-ribosylamino)pyrimidin-4(3H)-one <=> 5-Amino-6-(5'-phosphoribosylamino)uracil. 2,5-Diamino-6-(5-phospho-D-ribosylamino)pyrimidin-4(3H)-one + H2O <=> 5-Amino-6-(5'-phosphoribosylamino)uracil + Ammonia (R03459, EC 3.5.4.26). Catalysed by diaminohydroxyphosphoribosylaminopyrimidine deaminase / 5-amino-6-(5-phosphoribosylamino)uracil reductase: ribD (MAUB_02920).
(3) 5-Amino-6-(5'-phosphoribosylamino)uracil <=> 5-Amino-6-(5'-phospho-D-ribitylamino)uracil. 5-Amino-6-(5'-phospho-D-ribitylamino)uracil + NADP+ <=> 5-Amino-6-(5'-phosphoribosylamino)uracil + NADPH + H+ (R03458, EC 1.1.1.193). Catalysed by diaminohydroxyphosphoribosylaminopyrimidine deaminase / 5-amino-6-(5-phosphoribosylamino)uracil reductase: ribD.
(4) 5-Amino-6-(5'-phospho-D-ribitylamino)uracil <=> 5-Amino-6-(1-D-ribitylamino)uracil. Reaction R07280.
(5) New starting compound: D-Ribulose 5-phosphate <=> L-3,4-Dihydroxybutan-2-one 4-phosphate. D-Ribulose 5-phosphate <=> L-3,4-Dihydroxybutan-2-one 4-phosphate + Formate (R07281, EC 4.1.99.12). Catalysed by 3,4-dihydroxy 2-butanone 4-phosphate synthase / GTP cyclohydrolase II: ribAB.
(6) 5-Amino-6-(1-D-ribitylamino)uracil + L-3,4-Dihydroxybutan-2-one 4-phosphate <=> 6,7-Dimethyl-8-(D-ribityl)lumazine. 5-Amino-6-(1-D-ribitylamino)uracil + L-3,4-Dihydroxybutan-2-one 4-phosphate <=> 6,7-Dimethyl-8-(D-ribityl)lumazine + 2 H2O + Orthophosphate (R04457, EC 2.5.1.78). Catalysed by 6,7-dimethyl-8-ribityllumazine synthase: ribH (MAUB_02990).
(7) 6,7-Dimethyl-8-(D-ribityl)lumazine <=> Riboflavin. 2 6,7-Dimethyl-8-(D-ribityl)lumazine <=> Riboflavin + 5-Amino-6-(1-D-ribitylamino)uracil (R00066, EC 2.5.1.9). Catalysed by riboflavin synthase: ribE (MAUB_02970).
(8) Riboflavin <=> FMN. ATP + Riboflavin <=> ADP + FMN (R00549, EC 2.7.1.26). Catalysed by riboflavin kinase / FMN adenylyltransferase: ribF (MAUB_55830).
(9) FMN <=> FAD. ATP + FMN <=> Diphosphate + FAD (R00161, EC 2.7.7.2). Catalysed by riboflavin kinase / FMN adenylyltransferase: ribF.

## Reaction sequence 14 (genes listed for only part of it)
(1) Chorismate <=> Isochorismate (R01717, EC 5.4.4.2). Catalysed by isochorismate synthase: MAUB_16530.
(2) Isochorismate <=> 2-Succinyl-5-enolpyruvyl-6-hydroxy-3-cyclohexene-1-carboxylate. Isochorismate + 2-Oxoglutarate <=> 2-Succinyl-5-enolpyruvyl-6-hydroxy-3-cyclohexene-1-carboxylate + CO2 (R08165, EC 2.2.1.9). Catalysed by 2-succinyl-5-enolpyruvyl-6-hydroxy-3-cyclohexene-1-carboxylate synthase: menD (MAUB_23220).
(3) 2-Succinyl-5-enolpyruvyl-6-hydroxy-3-cyclohexene-1-carboxylate <=> (1R,6R)-6-Hydroxy-2-succinylcyclohexa-2,4-diene-1-carboxylate. Reaction R08166.
(4) (1R,6R)-6-Hydroxy-2-succinylcyclohexa-2,4-diene-1-carboxylate <=> 2-Succinylbenzoate. 2-Succinylbenzoate + H2O <=> (1R,6R)-6-Hydroxy-2-succinylcyclohexa-2,4-diene-1-carboxylate (R04031, EC 4.2.1.113). Catalysed by o-succinylbenzoate synthase: menC (MAUB_23380).
(5) 2-Succinylbenzoate <=> 2-Succinylbenzoyl-CoA. ATP + 2-Succinylbenzoate + CoA <=> AMP + Diphosphate + 2-Succinylbenzoyl-CoA (R04030, EC 6.2.1.26). Catalysed by o-succinylbenzoate---CoA ligase: MAUB_23560.
(6) 2-Succinylbenzoyl-CoA <=> 1,4-Dihydroxy-2-naphthoyl-CoA. 2-Succinylbenzoyl-CoA <=> 1,4-Dihydroxy-2-naphthoyl-CoA + H2O (R07263, EC 4.1.3.36). Catalysed by naphthoate synthase: menB (MAUB_23470).
(7) 1,4-Dihydroxy-2-naphthoyl-CoA <=> 1,4-Dihydroxy-2-naphthoate. 1,4-Dihydroxy-2-naphthoyl-CoA + H2O <=> 1,4-Dihydroxy-2-naphthoate + CoA (R07262, EC 3.1.2.28). Catalysed by 1,4-dihydroxy-2-naphthoyl-CoA hydrolase: MAUB_07180.
(8) 1,4-Dihydroxy-2-naphthoate + all-trans-Polyprenyl diphosphate <=> Demethylmenaquinol. all-trans-Polyprenyl diphosphate + 1,4-Dihydroxy-2-naphthoate <=> Demethylmenaquinol + Diphosphate + CO2 (R10757, EC 2.5.1.74). Catalysed by 1,4-dihydroxy-2-naphthoate polyprenyltransferase: menA (MAUB_23610).
(9) Demethylmenaquinol <=> Menaquinol. Demethylmenaquinol + S-Adenosyl-L-methionine <=> Menaquinol + S-Adenosyl-L-homocysteine (R09736, EC 2.1.1.163). Catalysed by demethylmenaquinone methyltransferase / 2-methoxy-6-polyprenyl-1,4-benzoquinol methylase: menG (MAUB_23140).

## Reaction sequence 15 (genes listed for only part of it)
(1) D-Glyceraldehyde 3-phosphate + Pyruvate <=> 1-Deoxy-D-xylulose 5-phosphate. Pyruvate + D-Glyceraldehyde 3-phosphate <=> 1-Deoxy-D-xylulose 5-phosphate + CO2 (R05636, EC 2.2.1.7). Catalysed by 1-deoxy-D-xylulose-5-phosphate synthase: dxs (MAUB_56930).
(2) 1-Deoxy-D-xylulose 5-phosphate <=> 2-C-Methyl-D-erythritol 4-phosphate. 2-C-Methyl-D-erythritol 4-phosphate + NADP+ <=> 1-Deoxy-D-xylulose 5-phosphate + NADPH + H+ (R05688, EC 1.1.1.267). Catalysed by 1-deoxy-D-xylulose-5-phosphate reductoisomerase: dxr (MAUB_55380).
(3) 2-C-Methyl-D-erythritol 4-phosphate <=> 4-(Cytidine 5'-diphospho)-2-C-methyl-D-erythritol. 2-C-Methyl-D-erythritol 4-phosphate + CTP <=> 4-(Cytidine 5'-diphospho)-2-C-methyl-D-erythritol + Diphosphate (R05633, EC 2.7.7.60). Catalysed by 2-C-methyl-D-erythritol 4-phosphate cytidylyltransferase: MAUB_47580, ispD (MAUB_47590).
(4) 4-(Cytidine 5'-diphospho)-2-C-methyl-D-erythritol <=> 2-Phospho-4-(cytidine 5'-diphospho)-2-C-methyl-D-erythritol. 4-(Cytidine 5'-diphospho)-2-C-methyl-D-erythritol + ATP <=> 2-Phospho-4-(cytidine 5'-diphospho)-2-C-methyl-D-erythritol + ADP (R05634, EC 2.7.1.148). Catalysed by 4-diphosphocytidyl-2-C-methyl-D-erythritol kinase: ispE (MAUB_42150).
(5) 2-Phospho-4-(cytidine 5'-diphospho)-2-C-methyl-D-erythritol <=> 2-C-Methyl-D-erythritol 2,4-cyclodiphosphate. 2-Phospho-4-(cytidine 5'-diphospho)-2-C-methyl-D-erythritol <=> 2-C-Methyl-D-erythritol 2,4-cyclodiphosphate + CMP (R05637, EC 4.6.1.12). Catalysed by 2-C-methyl-D-erythritol 2,4-cyclodiphosphate synthase: ispF (MAUB_27330).
(6) 2-C-Methyl-D-erythritol 2,4-cyclodiphosphate <=> 1-Hydroxy-2-methyl-2-butenyl 4-diphosphate. 2-C-Methyl-D-erythritol 2,4-cyclodiphosphate + 2 Reduced ferredoxin <=> 1-Hydroxy-2-methyl-2-butenyl 4-diphosphate + H2O + 2 Oxidized ferredoxin (R08689, EC 1.17.7.1). Catalysed by (E)-4-hydroxy-3-methylbut-2-enyl-diphosphate synthase: ispG (MAUB_55400). Alternatively: 1-Hydroxy-2-methyl-2-butenyl 4-diphosphate + H2O + Oxidized flavodoxin <=> 2-C-Methyl-D-erythritol 2,4-cyclodiphosphate + Reduced flavodoxin (R10859, EC 1.17.7.3). Catalysed by (E)-4-hydroxy-3-methylbut-2-enyl-diphosphate synthase: ispG.
(7) 1-Hydroxy-2-methyl-2-butenyl 4-diphosphate <=> Isopentenyl diphosphate. 1-Hydroxy-2-methyl-2-butenyl 4-diphosphate + 2 Reduced ferredoxin + 2 H+ <=> Isopentenyl diphosphate + 2 Oxidized ferredoxin + H2O (R05884, EC 1.17.7.4). Catalysed by 4-hydroxy-3-methylbut-2-en-1-yl diphosphate reductase: ispH (MAUB_43630).
(8) Isopentenyl diphosphate <=> Dimethylallyl diphosphate. Reaction R01123.

## Reaction sequence 16 (genes listed for only part of it)
(1) L-Aspartate <=> 4-Phospho-L-aspartate. Reaction R00480 (ask), as in step 1 of reaction sequence 5.
(2) 4-Phospho-L-aspartate <=> L-Aspartate 4-semialdehyde. Reaction R02291 (asd), as in step 2 of reaction sequence 5.
(3) L-Aspartate 4-semialdehyde <=> (2S,4S)-4-Hydroxy-2,3,4,5-tetrahydrodipicolinate. L-Aspartate 4-semialdehyde + Pyruvate <=> (2S,4S)-4-Hydroxy-2,3,4,5-tetrahydrodipicolinate + H2O (R10147, EC 4.3.3.7). Catalysed by 4-hydroxy-tetrahydrodipicolinate synthase: MAUB_44170, dapA (MAUB_56170).
(4) (2S,4S)-4-Hydroxy-2,3,4,5-tetrahydrodipicolinate <=> 2,3,4,5-Tetrahydrodipicolinate. 2,3,4,5-Tetrahydrodipicolinate + NAD+ + H2O <=> (2S,4S)-4-Hydroxy-2,3,4,5-tetrahydrodipicolinate + NADH + H+ (R04198, EC 1.17.1.8). Catalysed by 4-hydroxy-tetrahydrodipicolinate reductase: dapB_2 (MAUB_38550), dapB_5 (MAUB_55930). Alternatively: 2,3,4,5-Tetrahydrodipicolinate + NADP+ + H2O <=> (2S,4S)-4-Hydroxy-2,3,4,5-tetrahydrodipicolinate + NADPH + H+ (R04199, EC 1.17.1.8). Catalysed by 4-hydroxy-tetrahydrodipicolinate reductase: dapB_2, dapB_5.
(5) 2,3,4,5-Tetrahydrodipicolinate <=> LL-2,6-Diaminoheptanedioate. Reaction R07613.
(6) LL-2,6-Diaminoheptanedioate <=> meso-2,6-Diaminoheptanedioate (R02735, EC 5.1.1.7). Catalysed by diaminopimelate epimerase: dapF (MAUB_56530).
(7) meso-2,6-Diaminoheptanedioate <=> L-Lysine. meso-2,6-Diaminoheptanedioate <=> L-Lysine + CO2 (R00451, EC 4.1.1.20). Catalysed by diaminopimelate decarboxylase: lysA_1 (MAUB_42270), lysA_2 (MAUB_46040).

## Reaction sequence 17 (genes listed for only part of it)
(1) Chorismate <=> Anthranilate. Chorismate + Ammonia <=> Anthranilate + Pyruvate + H2O (R00985, EC 4.1.3.27). Catalysed by anthranilate synthase component I: trpE (MAUB_10380). Alternatively: Chorismate + L-Glutamine <=> Anthranilate + Pyruvate + L-Glutamate (R00986, EC 4.1.3.27). Catalysed by anthranilate synthase component I: trpE.
(2) Anthranilate <=> N-(5-Phospho-D-ribosyl)anthranilate. Reaction R01073.
(3) N-(5-Phospho-D-ribosyl)anthranilate <=> 1-(2-Carboxyphenylamino)-1-deoxy-D-ribulose 5-phosphate (R03509, EC 5.3.1.24). Catalysed by phosphoribosyl isomerase A: priA_2.
(4) 1-(2-Carboxyphenylamino)-1-deoxy-D-ribulose 5-phosphate <=> Indoleglycerol phosphate. 1-(2-Carboxyphenylamino)-1-deoxy-D-ribulose 5-phosphate <=> Indoleglycerol phosphate + CO2 + H2O (R03508, EC 4.1.1.48). Catalysed by indole-3-glycerol phosphate synthase: trpC (MAUB_10360).
(5) Indoleglycerol phosphate <=> L-Tryptophan. L-Serine + Indoleglycerol phosphate <=> L-Tryptophan + D-Glyceraldehyde 3-phosphate + H2O (R02722, EC 4.2.1.20). Catalysed by tryptophan synthase alpha chain: trpA (MAUB_10340); tryptophan synthase beta chain: trpB (MAUB_10350).

## Reaction sequence 18 (genes listed for only part of it)
(1) Acetyl-CoA + Oxaloacetate <=> Citrate. Citrate + CoA <=> Acetyl-CoA + H2O + Oxaloacetate (R00351, EC 2.3.3.1, 2.3.3.5). Catalysed by citrate synthase: gltA1 (MAUB_27540), citA (MAUB_40300), gltA (MAUB_40330).
(2) Citrate <=> cis-Aconitate. Citrate <=> cis-Aconitate + H2O (R01325, EC 4.2.1.3). Catalysed by aconitate hydratase: MAUB_03650.
(3) cis-Aconitate <=> Isocitrate. Isocitrate <=> cis-Aconitate + H2O (R01900, EC 4.2.1.3). Catalysed by aconitate hydratase: MAUB_03650.
(4) Isocitrate <=> Glyoxylate. Isocitrate <=> Succinate + Glyoxylate (R00479, EC 4.1.3.1). Catalysed by isocitrate/methylisocitrate lyase: aceA (MAUB_06270), MAUB_24330.
(5) Acetyl-CoA + Glyoxylate <=> (S)-Malate. (S)-Malate + CoA <=> Acetyl-CoA + H2O + Glyoxylate (R00472, EC 2.3.3.9). Catalysed by malate synthase: glcB (MAUB_07290).
(6) (S)-Malate <=> Oxaloacetate. Reaction R00342.

## Reaction sequence 19 (genes listed for only part of it)
(1) D-Glucose 1-phosphate <=> ADP-glucose. ATP + D-Glucose 1-phosphate <=> Diphosphate + ADP-glucose (R00948, EC 2.7.7.27). Catalysed by glucose-1-phosphate adenylyltransferase: glgC (MAUB_44760).
(2) ADP-glucose <=> Amylose. Reaction R02421.
(3) Amylose <=> Starch (R02110, EC 2.4.1.18). Catalysed by 1,4-alpha-glucan branching enzyme: glgB (MAUB_46400); 1,4-alpha-glucan branching enzyme: MAUB_11310.
(4) Starch <=> Maltodextrin. Starch + n H2O <=> (n+1) Maltodextrin (R11261, EC 3.2.1.68). Catalysed by isoamylase: glgX_1 (MAUB_10920), glgX_2 (MAUB_19150).
(5) Maltodextrin <=> 1-alpha-D-[(1->4)-alpha-D-Glucosyl](n-1)-alpha-D-glucopyranoside (R01824, EC 5.4.99.15). Catalysed by (1->4)-alpha-D-glucan 1-alpha-D-glucosylmutase: treY (MAUB_10930).
(6) 1-alpha-D-[(1->4)-alpha-D-Glucosyl](n-1)-alpha-D-glucopyranoside <=> alpha,alpha-Trehalose. 1-alpha-D-[(1->4)-alpha-D-Glucosyl](n-1)-alpha-D-glucopyranoside + H2O <=> alpha,alpha-Trehalose + Maltodextrin (R11256, EC 3.2.1.141). Catalysed by maltooligosyltrehalose trehalohydrolase: treZ (MAUB_10940).

## Reaction sequence 20
(1) Dimethylallyl diphosphate + Isopentenyl diphosphate <=> Geranyl diphosphate. Dimethylallyl diphosphate + Isopentenyl diphosphate <=> Diphosphate + Geranyl diphosphate (R01658, EC 2.5.1.1). Catalysed by geranylgeranyl diphosphate synthase, type I: MAUB_52040.
(2) Geranyl diphosphate + Isopentenyl diphosphate <=> trans,trans-Farnesyl diphosphate. Geranyl diphosphate + Isopentenyl diphosphate <=> Diphosphate + trans,trans-Farnesyl diphosphate (R02003, EC 2.5.1.10). Catalysed by geranylgeranyl diphosphate synthase, type I: MAUB_52040.
(3) trans,trans-Farnesyl diphosphate + Isopentenyl diphosphate <=> Geranylgeranyl diphosphate. trans,trans-Farnesyl diphosphate + Isopentenyl diphosphate <=> Diphosphate + Geranylgeranyl diphosphate (R02061, EC 2.5.1.29). Catalysed by geranylgeranyl diphosphate synthase, type I: MAUB_52040.

## Further reactions
* Obtusifoliol <=> 4alpha-Methyl-5alpha-ergosta-8,14,24(28)-trien-3beta-ol. Obtusifoliol + 3 [Reduced NADPH---hemoprotein reductase] + 3 Oxygen <=> 4alpha-Methyl-5alpha-ergosta-8,14,24(28)-trien-3beta-ol + Formate + 3 [Oxidized NADPH---hemoprotein reductase] + 4 H2O (R05731, EC 1.14.14.154). Catalysed by sterol 14alpha-demethylase: MAUB_38880.
* Lanosterol <=> 4,4-Dimethyl-5alpha-cholesta-8,14,24-trien-3beta-ol. Lanosterol + 3 [Reduced NADPH---hemoprotein reductase] + 3 Oxygen <=> 4,4-Dimethyl-5alpha-cholesta-8,14,24-trien-3beta-ol + Formate + 3 [Oxidized NADPH---hemoprotein reductase] + 4 H2O (R05640, EC 1.14.14.154). Catalysed by sterol 14alpha-demethylase: MAUB_38880.

The pathway described above: Biosynthesis of secondary metabolites - Mycolicibacterium aubagnense
KEGG pathway maub01110
Class: Pathway map
